Alanine and Aspartate Metabolism in an organism or community that the file does not name
Subsystem of SRR9206206.asm1 (Gibbons-Lab/2021_microbiome_course_data), a genome-scale metabolic model of an organism or community that the file does not name. It holds 9 reactions and 15 genes.
The model file names no subsystems; reactions are grouped by the subsystem or pathway that their identifiers have in BiGG, VMH, KEGG or MetaCyc, so a group may be only a fragment of its pathway.

1. Alanine racemase (ALAR), EC 5.1.1.1
   L-Alanine <-> D-Alanine  (cytosol)
   Genes: k141_1156_16 or k141_1203_223

2. L-alanine transaminase (ALATA_L), EC 2.6.1.2
   2-Oxoglutarate + L-Alanine <-> L-Glutamate + Pyruvate  (cytosol)
   Genes: k141_1025_22 or k141_1156_270 or k141_918_42

3. Aspartate transaminase (ASPTA), EC 2.6.1.1
   2-Oxoglutarate + L-Aspartate <-> L-Glutamate + Oxaloacetate  (cytosol)
   Genes: k141_1025_22 or k141_1156_270 or k141_1649_143 or k141_1807_70 or k141_514_11 or k141_918_42

4. L-asparaginase (ASNNpp), EC 3.5.1.1, 3.5.1.38, 3.5.5.4
   L-Asparagine + H2O -> L-Aspartate + Ammonium  (periplasm)
   Genes: k141_1825_73 or k141_823_86

5. L-asparaginase (ASNN), EC 3.5.1.1, 3.5.1.38, 3.5.5.4
   L-Asparagine + H2O -> L-Aspartate + Ammonium  (cytosol)
   Genes: k141_1792_21 or k141_1825_73 or k141_823_86

6. Asparagine synthase (glutamine-hydrolysing) (ASNS1), EC 6.3.5.4
   L-Aspartate + ATP + L-Glutamine + H2O -> AMP + L-Asparagine + L-Glutamate + H+ + Diphosphate  (cytosol)
   Genes: k141_1792_21 or k141_1825_50

7. Asparagine synthetase (ASNS2), EC 6.3.1.1, 6.3.5.4
   L-Aspartate + ATP + Ammonium -> AMP + L-Asparagine + H+ + Diphosphate  (cytosol)
   Genes: k141_1693_9 or k141_1825_50 or k141_823_86

8. L-aspartate oxidase (ASPO1), EC 1.4.3.16, 1.4.3.2
   L-Aspartate + H2O + O2 -> Hydrogen peroxide + Ammonium + Oxaloacetate  (cytosol)
   Genes: k141_289_34

9. L-aspartase (ASPT), EC 4.3.1.1
   L-Aspartate -> Fumarate + Ammonium  (cytosol)
   Genes: k141_823_84